Geraniol degradation in Bacillus amyloliquefaciens TA208
Subsystem of Path2Models BMID000000140273, a genome-scale metabolic model of Bacillus amyloliquefaciens TA208. It holds 1 reaction and 1 gene.
The model assigns no subsystems; reactions are grouped by the KEGG pathway of their KEGG reaction, so a group may be only a fragment of its pathway. Arrows are two-way because the pipeline did not curate directions.

reaction | equation | compartment | EC | gene rule | PMID
3-hydroxy-3-(4-methylpent-3-en-1-yl)glutaryl-CoA acetate-lyase (7-methyl-3-oxooct-6-enoyl-CoA-forming) | 4 H(+) + acetate + 7-methyl-3-oxooct-6-enoyl-CoA OK <-> 4 H(+) + 3-hydroxy-3-(4-methylpent-3-en-1-yl)glutaryl-CoA(5-) | intracellular | 4.1.3.26, 4.1.3.4 | BAMTA208_07855 | -